Phenylalanine metabolism in Kluyvera intermedia NBRC 102594 ATCC 33110
Subsystem of AGORA2 Kluyvera intermedia NBRC 102594 ATCC 33110, a genome-scale metabolic model of Kluyvera intermedia NBRC 102594 ATCC 33110, version 2.01. It holds 14 reactions and 19 genes.
Reactions are grouped by the subsystem they have in other AGORA2 strains.

1. 3-deoxy-D-arabino-heptulosonate 7-phosphate synthetase, EC 4.1.2.15
   D-Erythrose 4-phosphate + H2O + Phosphoenolpyruvate → 2-Dehydro-3-deoxy-D-arabino-heptonate 7-phosphate + phosphate  (cytoplasm)
   Genes: unknown gene and (KIN01S_RS07190 or KIN01S_RS19015 or KIN01S_RS19365) and unknown gene

2. 3-dehydroquinate synthase, EC 4.2.3.4
   2-Dehydro-3-deoxy-D-arabino-heptonate 7-phosphate → 3-Dehydroquinate + phosphate  (cytoplasm)
   Genes: KIN01S_RS09425

3. 3-dehydroquinate dehydratase, irreversible, EC 4.2.1.10
   3-Dehydroquinate → 3-Dehydroshikimate + H2O  (cytoplasm)
   Genes: KIN01S_RS04975

4. shikimate dehydrogenase, EC 1.1.1.25
   3-Dehydroshikimate + H+ + NADPH ⇌ NADP+ + Shikimate  (cytoplasm)
   Genes: KIN01S_RS19670 or KIN01S_RS20200 or KIN01S_RS19590

5. shikimate kinase, EC 2.7.1.71
   ATP + Shikimate → ADP + H+ + Shikimate 5-phosphate  (cytoplasm)
   Genes: KIN01S_RS09420 or KIN01S_RS04660

6. 3-phosphoshikimate 1-carboxyvinyltransferase, EC 2.5.1.19
   Phosphoenolpyruvate + Shikimate 5-phosphate ⇌ 5-O-(1-Carboxyvinyl)-3-phosphoshikimate + phosphate  (cytoplasm)
   Genes: KIN01S_RS14840

7. chorismate synthase, EC 4.2.3.5
   5-O-(1-Carboxyvinyl)-3-phosphoshikimate → chorismate + phosphate  (cytoplasm)
   Genes: KIN01S_RS02000

8. L-arogenate:2-oxoglutarate aminotransferase, EC 2.6.1.57
   L-Arogenate + Oxaloacetate ⇌ L-aspartate + Prephenate  (cytoplasm)
   Genes: KIN01S_RS16155

9. prephenate dehydratase, EC 4.2.1.51
   H+ + Prephenate → CO2 + H2O + keto-phenylpyruvate  (cytoplasm)
   Genes: KIN01S_RS19380

10. Phenylalanine Transaminase, EC 2.6.1.1, 2.6.1.42, 2.6.1.5, 2.6.1.57, 2.6.1.58, 2.6.1.9
   2-Oxoglutarate + L-phenylalanine ⇌ L-glutamate + keto-phenylpyruvate  (cytoplasm)
   Genes: KIN01S_RS16155 or (KIN01S_RS16855 and unknown gene)

11. Phenylpyruvate:Oxygen Oxidoreductase (Hydroxylating, Decarboxylating), EC 1.13.11.27
   O2 + keto-phenylpyruvate → 2-Hydroxyphenylacetate + CO2  (cytoplasm)
   Genes: KIN01S_RS20190

12. Quinate:pyrroloquinoline-quinone 5-oxidoreductase, EC 1.1.99.25
   Pyrroloquinoline-quinone + Quinate → 3-Dehydroquinate + Reduced pyrroloquinoline-quinone  (cytoplasm)
   Genes: KIN01S_RS03930

13. Phenylacetaldehyde:NAD+ Oxidoreductase Phenylalanine Metabolism Styrene Degradation, EC 1.2.1.5
   H2O + NAD+ + phenylacetaldehyde → 2 H+ + NADH + phenylacetate  (cytoplasm)
   Genes: KIN01S_RS03325

14. Phenylacetate Coenzyme A Ligase, EC 6.2.1.30
   ATP + CoA + phenylacetate → AMP + phenylacetyl-CoA(4-) + Diphosphate  (cytoplasm)
   Genes: KIN01S_RS03450

Genes: KIN01S_RS02000, KIN01S_RS07190, KIN01S_RS19015, KIN01S_RS19365, KIN01S_RS09425, KIN01S_RS04975, KIN01S_RS16155, KIN01S_RS03450, KIN01S_RS16855, KIN01S_RS19380, KIN01S_RS20190, KIN01S_RS14840, KIN01S_RS03930, KIN01S_RS19670, KIN01S_RS20200, KIN01S_RS19590, KIN01S_RS09420, KIN01S_RS04660, KIN01S_RS03325